Peptide metabolism in Escherichia coli P0305260 12
Subsystem of AGORA2 Escherichia coli P0305260 12, a genome-scale metabolic model of Escherichia coli P0305260 12, version 2.01. It holds 18 reactions and 8 genes.

- L-alanyl-L-aspartate + Water <-> L-alanine + L-aspartate in the cytosol. Hydrolysis of L-alanyl-L-aspartate (EC 3.4.11.23), encoded by ECP030526012_RS00785 or ECP030526012_RS22885 or ECP030526012_RS13200 or ECP030526012_RS04845 or ECP030526012_RS01490 or ECP030526012_RS04295 or ECP030526012_RS13920 or (ECP030526012_RS04295 or ECP030526012_RS23320). MetaNetX MNXR63966.
- L-alanyl-L-glutamine + Water <-> L-alanine + L-glutamine in the cytosol. Hydrolysis of L-alanyl-L-glutamine (EC 3.4.11.23), encoded by ECP030526012_RS00785 or ECP030526012_RS22885 or ECP030526012_RS13200 or ECP030526012_RS04845 or ECP030526012_RS01490 or ECP030526012_RS04295 or ECP030526012_RS13920 or (ECP030526012_RS04295 or ECP030526012_RS23320). MetaNetX MNXR63967.
- L-alanyl-L-glutamate + Water <-> L-alanine + L-glutamate in the cytosol. Hydrolysis of L-alanyl-L-glutamate (EC 3.4.11.23), encoded by ECP030526012_RS00785 or ECP030526012_RS22885 or ECP030526012_RS13200 or ECP030526012_RS04845 or ECP030526012_RS01490 or ECP030526012_RS04295 or ECP030526012_RS13920 or (ECP030526012_RS23320 or ECP030526012_RS04295). MetaNetX MNXR46338.
- L-alanylglycine + Water <-> L-alanine + Glycine in the cytosol. Hydrolysis of L-alanylglycine (EC 3.4.11.23), encoded by ECP030526012_RS00785 or ECP030526012_RS22885 or ECP030526012_RS13200 or ECP030526012_RS04845 or ECP030526012_RS01490 or ECP030526012_RS04295 or ECP030526012_RS13920 or (ECP030526012_RS04295 or ECP030526012_RS23320). MetaNetX MNXR63968.
- L-alanyl-L-histidine + Water <-> L-alanine + L-histidine in the cytosol. Hydrolysis of L-alanyl-L-histidine (EC 3.4.11.23), encoded by ECP030526012_RS00785 or ECP030526012_RS22885 or ECP030526012_RS13200 or ECP030526012_RS04845 or ECP030526012_RS01490 or ECP030526012_RS04295 or ECP030526012_RS13920 or (ECP030526012_RS04295 or ECP030526012_RS23320). MetaNetX MNXR63969.
- L-alanyl-L-leucine + Water <-> L-alanine + L-leucine in the cytosol. Hydrolysis of L-alanyl-L-leucine (EC 3.4.11.23), encoded by ECP030526012_RS00785 or ECP030526012_RS22885 or ECP030526012_RS13200 or ECP030526012_RS04845 or ECP030526012_RS01490 or ECP030526012_RS04295 or ECP030526012_RS13920 or (ECP030526012_RS23320 or ECP030526012_RS04295). MetaNetX MNXR14387.
- L-alanyl-L-threonine + Water <-> L-alanine + L-threonine in the cytosol. Hydrolysis of L-alanyl-L-threonine (EC 3.4.11.23), encoded by ECP030526012_RS00785 or ECP030526012_RS22885 or ECP030526012_RS13200 or ECP030526012_RS04845 or ECP030526012_RS01490 or ECP030526012_RS04295 or ECP030526012_RS13920 or (ECP030526012_RS04295 or ECP030526012_RS23320). MetaNetX MNXR80879.
- Water + L-methionyl-L-alanine <-> L-alanine + L-methionine in the cytosol. Hydrolysis of L-methionyl-L-alanine (EC 3.4.11.23), encoded by ECP030526012_RS00785 or ECP030526012_RS22885 or ECP030526012_RS13200 or ECP030526012_RS04845 or ECP030526012_RS01490 or ECP030526012_RS04295 or ECP030526012_RS13920 or (ECP030526012_RS04295 or ECP030526012_RS23320). MetaNetX MNXR80876.
- Glycyl-L-methionine + Water <-> Glycine + L-methionine in the cytosol. Hydrolysis of Glycyl-L-methionine (EC 3.4.11.23), encoded by ECP030526012_RS00785 or ECP030526012_RS22885 or ECP030526012_RS13200 or ECP030526012_RS04845 or ECP030526012_RS01490 or ECP030526012_RS04295 or ECP030526012_RS13920 or (ECP030526012_RS23320 or ECP030526012_RS04295). MetaNetX MNXR63965.
- Glycyl-L-asparagine + Water <-> L-asparagine + Glycine in the cytosol. Hydrolysis of Glycyl-L-asparagine (EC 3.4.11.23), encoded by ECP030526012_RS00785 or ECP030526012_RS22885 or ECP030526012_RS13200 or ECP030526012_RS04845 or ECP030526012_RS01490 or ECP030526012_RS04295 or ECP030526012_RS13920 or (ECP030526012_RS23320 or ECP030526012_RS04295). MetaNetX MNXR63971.
- Glycyl-L-aspartate + Water <-> L-aspartate + Glycine in the cytosol. Hydrolysis of Glycyl-L-aspartate (EC 3.4.11.23), encoded by ECP030526012_RS00785 or ECP030526012_RS22885 or ECP030526012_RS13200 or ECP030526012_RS04845 or ECP030526012_RS01490 or ECP030526012_RS04295 or ECP030526012_RS13920 or (ECP030526012_RS23320 or ECP030526012_RS04295). MetaNetX MNXR63975.
- Glycyl-L-glutamine + Water <-> L-glutamine + Glycine in the cytosol. Hydrolysis of Glycyl-L-glutamine (EC 3.4.11.23), encoded by ECP030526012_RS00785 or ECP030526012_RS22885 or ECP030526012_RS13200 or ECP030526012_RS04845 or ECP030526012_RS01490 or ECP030526012_RS04295 or ECP030526012_RS13920 or (ECP030526012_RS04295 or ECP030526012_RS23320). MetaNetX MNXR63972.
- Glycyl-L-glutamate + Water <-> L-glutamate + Glycine in the cytosol. Hydrolysis of Glycyl-L-glutamate (EC 3.4.11.23), encoded by ECP030526012_RS00785 or ECP030526012_RS22885 or ECP030526012_RS13200 or ECP030526012_RS04845 or ECP030526012_RS01490 or ECP030526012_RS04295 or ECP030526012_RS13920 or (ECP030526012_RS23320 or ECP030526012_RS04295). MetaNetX MNXR63973.
- Glycylleucine + Water <-> Glycine + L-leucine in the cytosol. Hydrolysis of Glycylleucine (EC 3.4.11.2), encoded by ECP030526012_RS00785 or ECP030526012_RS22885 or ECP030526012_RS13200 or ECP030526012_RS04845 or ECP030526012_RS01490 or ECP030526012_RS04295 or ECP030526012_RS13920 or (ECP030526012_RS23320 or ECP030526012_RS04295). MetaNetX MNXR100349.
- Glycylphenylalanine + Water <-> Glycine + L-phenylalanine in the cytosol. Hydrolysis of Glycylphenylalanine (EC 3.4.11.2), encoded by ECP030526012_RS00785 or ECP030526012_RS22885 or ECP030526012_RS13200 or ECP030526012_RS04845 or ECP030526012_RS01490 or ECP030526012_RS04295 or ECP030526012_RS13920 or (ECP030526012_RS23320 or ECP030526012_RS04295). MetaNetX MNXR100357.
- Glycylproline + Water <-> Glycine + L-proline in the cytosol. Hydrolysis of Prolylglycine (EC 3.4.13.18), encoded by ECP030526012_RS00785 or ECP030526012_RS22885 or ECP030526012_RS13200 or ECP030526012_RS04845 or ECP030526012_RS01490 or ECP030526012_RS04295 or ECP030526012_RS13920 or (ECP030526012_RS23320 or ECP030526012_RS04295). MetaNetX MNXR100360.
- Glycyl-L-tyrosine + Water <-> Glycine + L-tyrosine in the cytosol. Hydrolysis of Glycyl-L-tyrosine (EC 3.4.11.23), encoded by ECP030526012_RS00785 or ECP030526012_RS22885 or ECP030526012_RS13200 or ECP030526012_RS04845 or ECP030526012_RS01490 or ECP030526012_RS04295 or ECP030526012_RS13920 or (ECP030526012_RS23320 or ECP030526012_RS04295). MetaNetX MNXR29607.
- Gly-Cys + Water -> L-cysteine + Glycine in the cytosol. Gly-Cys aminopeptidase, encoded by ECP030526012_RS00785 or ECP030526012_RS22885 or ECP030526012_RS13200 or ECP030526012_RS04845 or ECP030526012_RS01490 or ECP030526012_RS04295 or ECP030526012_RS13920 or (ECP030526012_RS04295 or ECP030526012_RS23320). MetaNetX MNXR29604.

Genes: ECP030526012_RS00785, ECP030526012_RS22885, ECP030526012_RS13200, ECP030526012_RS04845, ECP030526012_RS01490, ECP030526012_RS04295, ECP030526012_RS13920, ECP030526012_RS23320